Cardiolipin Biosynthesis CL(i-13:0/14:0/16:0/24:0) (SMP0310465)

Organism: Mus musculus
Category: Metabolite Pathway / Metabolic

Summary
Cardiolipin (CL) is an important component of the inner mitochondrial membrane where it constitutes about 20% of the total lipid composition. It is essential for the optimal function of numerous enzymes that are involved in mitochondrial energy metabolism (Wikipedia). Cardiolipin biosynthesis occurs mainly in the mitochondria, but there also exists an alternative synthesis route for CDP-diacylglycerol that takes place in the endoplasmic reticulum. This second route may supplement this pathway. All membrane-localized enzymes are coloured dark green in the image. First, dihydroxyacetone phosphate (or glycerone phosphate) from glycolysis is used by the cytosolic enzyme glycerol-3-phosphate dehydrogenase [NAD(+)] to synthesize sn-glycerol 3-phosphate. Second, the mitochondrial outer membrane enzyme glycerol-3-phosphate acyltransferase esterifies an acyl-group to the sn-1 position of sn-glycerol 3-phosphate to form 1-acyl-sn-glycerol 3-phosphate (lysophosphatidic acid or LPA). Third, the enzyme 1-acyl-sn-glycerol-3-phosphate acyltransferase converts LPA into phosphatidic acid (PA or 1,2-diacyl-sn-glycerol 3-phosphate) by esterifying an acyl-group to the sn-2 position of the glycerol backbone. PA is then transferred to the inner mitochondrial membrane to continue cardiolipin synthesis. Fourth, magnesium-dependent phosphatidate cytidylyltransferase catalyzes the conversion of PA into CDP-diacylglycerol. Fifth, CDP-diacylglycerol--glycerol-3-phosphate 3-phosphatidyltransferase synthesizes phosphatidylglycerophosphate (PGP). Sixth, phosphatidylglycerophosphatase and protein-tyrosine phosphatase dephosphorylates PGP to form phosphatidylglycerol (PG). Last, cardiolipin synthase catalyzes the synthesis of cardiolipin by transferring a phosphatidyl group from a second CDP-diacylglycerol to PG. It requires a divalent metal cation cofactor.

Reactions among these elements
1. Dihydroxyacetone phosphate + NADH => Glycerol 3-phosphate + NAD; catalysed by Glycerol-3-phosphate dehydrogenase [NAD(+)], cytoplasmic (Gpd1)
2. Isotridecanoyl-CoA + Glycerol 3-phosphate => Coenzyme A + LysoPA(i-13:0/0:0); catalysed by Glycerol-3-phosphate acyltransferase

Proteins
Glycerol-3-phosphate dehydrogenase [NAD(+)], cytoplasmic (Gpd1, P13707); Glycerol-3-phosphate dehydrogenase [NAD(+)], cytoplasmic (Gpd1, Q5DTS5); 1-Acyl-sn-glycerol-3-phosphate acyltransferase epsilon (Agpat5, Q9D1E8); 1-acyl-sn-glycerol-3-phosphate acyltransferase epsilon (Agpat5, Q8CGN6); Phosphatidate cytidylyltransferase 2 (Cds2, Q99L43); Phosphatidate cytidylyltransferase 2 (Cds2, Q6NSU1); CDP-diacylglycerol--glycerol-3-phosphate 3-phosphatidyltransferase, mitochondrial (Pgs1, Q8BHF7); CDP-diacylglycerol--glycerol-3-phosphate 3-phosphatidyltransferase, mitochondrial (Pgs1, Q8R4R7); Phosphatidylglycerophosphatase and protein-tyrosine phosphatase 1 (Ptpmt1, Q66GT5); Phosphatidylglycerophosphatase and protein-tyrosine phosphatase 1 (Ptpmt1, Q9D622); Glycerol-3-phosphate acyltransferase; Cardiolipin synthase

Genes in the diagram
Gpam, Crls1

Metabolites
CDP-DG(16:0/24:0); Coenzyme A; Cytidine monophosphate; Cytidine triphosphate; Dihydroxyacetone phosphate; Glycerol 3-phosphate; Hydrogen Ion; Isotridecanoyl-CoA; LysoPA(i-13:0/0:0); NAD; NADH; PG(16:0/16:0); Phosphate; Pyrophosphate; Tetradecanoyl-CoA ; Water

References
PMID 3027100, PMID 3755721, PMID 3015943, PMID 1721057, PMID 16682971, PMID 16141072